One subsystem of 451.12 (emmamglass/PATHGENN), a genome-scale metabolic model of Legionella micdadei: 5 reactions and 15 genes.
The model file names no subsystems; reactions are grouped by the subsystem or pathway that their identifiers have in BiGG, VMH, KEGG or MetaCyc, so a group may be only a fragment of its pathway.
Identifiers like tmc:LMI_1272 are KEGG genes, often of other species, which seem to stand in for this genome's matching genes.

- Selenocystathionine + H2O <-> NH3 + Pyruvate + Selenohomocysteine in the cytosol. Selenocystathionine L-homocysteine-lyase (deaminating) (EC 4.4.1.8), encoded by tmc:LMI_1272.
- 5-Methyltetrahydropteroyltri-L-glutamate + Selenohomocysteine <-> Tetrahydropteroyltri-L-glutamate + Selenomethionine in the cytosol. 5-methyltetrahydropteroyltri-L-glutamate:L-selenohomocysteine Se-methyltransferase (EC 2.1.1.13, 2.1.1.14), encoded by daa:AKL17_2636.
- Selenite + 3 NADPH + 4 H+ <-> Selenide + 3 H2O + 3 NADP in the cytosol. Hydrogen selenide:NADP+ oxidoreductase (EC 1.8.1.-, 1.8.1.9), encoded by tmc:LMI_1121 or cse:Cseg_1485 or tfa:BW733_11380 or ccun:CCUN_1331 or mcb:Mycch_3965 or ipo:Ilyop_2474 or sali:L593_11230.
- Methylselenic acid + 2 NADPH + 3 H+ <-> Methaneselenol + 2 H2O + 2 NADP in the cytosol. methaneselenol:NADP+ oxidoreductase (EC 1.8.1.9), encoded by tmc:LMI_1121 or cse:Cseg_1485 or tfa:BW733_11380 or ccun:CCUN_1331 or mcb:Mycch_3965 or ipo:Ilyop_2474 or sali:L593_11230.
- Selenate + ATP <-> PPi + Adenylylselenate in the cytosol. ATP:selenate adenylyltransferase (EC 2.7.7.4), encoded by nio:NITINOP_1277 or gao:A2G06_08380 or brk:CWS35_01960 or arac:E0W69_020030 or rpc:RPC_4017 or acry:AC20117_02190.

Genes: tmc:LMI_1272, tmc:LMI_1121, cse:Cseg_1485, tfa:BW733_11380, ccun:CCUN_1331, mcb:Mycch_3965, ipo:Ilyop_2474, sali:L593_11230, nio:NITINOP_1277, gao:A2G06_08380, brk:CWS35_01960, arac:E0W69_020030, rpc:RPC_4017, acry:AC20117_02190, daa:AKL17_2636

Subsystem: Selenocompound metabolism